One subsystem of Lactobacillus oris DSM 4864 (Tjmoutinho/Lactobacillus), a genome-scale metabolic model of Limosilactobacillus oris DSM 4864: 8 reactions and 9 genes.
The model file names no subsystems; reactions are grouped by the subsystem or pathway that their identifiers have in BiGG, VMH, KEGG or MetaCyc, so a group may be only a fragment of its pathway.

1. ATP:thiamine diphosphotransferase, EC 2.7.6.2
   ATP + Thiamin <=> AMP + TPP + H+  (cytosol)
   Genes: 1423779_._3_._peg_._1658

2. ATP:thiamin-phosphate phosphotransferase, EC 2.7.4.16
   ATP + H+ + Thiamine phosphate <=> ADP + TPP  (cytosol)
   Genes: 1423779_._3_._peg_._11

3. Thiamin hydrolase, EC 3.5.99.2
   H2O + Thiamin => H+ + Toxopyrimidine + 4-Methyl-5--2-hydroxyethyl-thiazole  (cytosol)
   Genes: 1423779_._3_._peg_._1084 or 1423779_._3_._peg_._959

4. ATP:4-amino-5-hydroxymethyl-2-methylpyrimidine 5-phosphotransferase, EC 2.7.1.49
   ATP + Toxopyrimidine <=> ADP + H+ + 4-Amino-5-phosphomethyl-2-methylpyrimidine  (cytosol)
   Genes: 1423779_._3_._peg_._1562 or 1423779_._3_._peg_._204

5. ATP:4-amino-2-methyl-5-phosphomethylpyrimidine phosphotransferase, EC 2.7.4.7
   ATP + H+ + 4-Amino-5-phosphomethyl-2-methylpyrimidine <=> ADP + 4-Amino-2-methyl-5-diphosphomethylpyrimidine  (cytosol)
   Genes: 1423779_._3_._peg_._1562 or 1423779_._3_._peg_._204

6. 2-methyl-4-amino-5-hydroxymethylpyrimidine-diphosphate:4-methyl-5-(2-phosphoethyl)-thiazole 2-methyl-4-aminopyridine-5-methenyltransferase, EC 2.5.1.3
   4-Methyl-5--2-phosphoethyl-thiazole + 4-Amino-2-methyl-5-diphosphomethylpyrimidine <=> PPi + Thiamine phosphate  (cytosol)
   Genes: 1423779_._3_._peg_._205

7. ATP:4-methyl-5-(2-hydroxyethyl)-thiazole 2-phosphotransferase, EC 2.7.1.50
   ATP + 4-Methyl-5--2-hydroxyethyl-thiazole <=> ADP + H+ + 4-Methyl-5--2-phosphoethyl-thiazole  (cytosol)
   Genes: 1423779_._3_._peg_._203

8. 1-Deoxy-D-xylulose-5-phosphate pyruvate-lyase (carboxylating), EC 2.2.1.7
   Pyruvate + H+ + Glyceraldehyde3-phosphate => CO2 + 1-deoxy-D-xylulose5-phosphate  (cytosol)
   Genes: 1423779_._3_._peg_._163

Subsystem: Thiamine metabolism